Transport in an organism or community that the file does not name
Subsystem of PV4_base (Unsaif/metabolic_modelling_advancements), a genome-scale metabolic model of an organism or community that the file does not name. It holds 62 reactions and 58 genes.
The model file names no subsystems; reactions are grouped by the subsystem or pathway that their identifiers have in BiGG, VMH, KEGG or MetaCyc, so a group may be only a fragment of its pathway.

1. 2 Phosphoglycolate transport inout via proton symport (2PGLYCt6)
   H+ [extracellular space] + 2-Phosphoglycolate [extracellular space] <=> 2-Phosphoglycolate [cytosol] + H+ [cytosol]

2. 4-hydroxy-L-threonine transport (4HTHRtex)
   4-Hydroxy-L-threonine [extracellular space] <=> 4-Hydroxy-L-threonine [periplasm]
   Genes: WP_011865227.1 or WP_011866080.1 or WP_011866278.1

3. N-Acetyl-D-glucosamine transport via PEP:Pyr PTS (ACGApts)
   Phosphoenolpyruvate [cytosol] + N-Acetyl-D-glucosamine [extracellular space] => N-Acetyl-D-glucosamine 6-phosphate [cytosol] + Pyruvate [cytosol]
   Genes: WP_011865662.1 and WP_011865663.1 and WP_011865664.1 and WP_011866438.1

4. Adenosine transport in via proton symport (ADNt2)
   Adenosine [extracellular space] + H+ [extracellular space] => Adenosine [cytosol] + H+ [cytosol]
   Genes: WP_011866614.1

5. L aspartate reversible transport via proton symport (ASPt2r)
   L-Aspartate [extracellular space] + H+ [extracellular space] <=> L-Aspartate [cytosol] + H+ [cytosol]
   Genes: WP_041406394.1

6. Cadminum transport out via antiport (CD2t4)
   Cadmium [cytosol] + H+ [extracellular space] + Potassium [extracellular space] => H+ [cytosol] + Potassium [cytosol] + Cadmium [extracellular space]

7. Citrate transport in via Mn complex (CITt11)
   Citrate [extracellular space] + H+ [extracellular space] + Mn2+ [extracellular space] => Citrate [cytosol] + H+ [cytosol] + Mn2+ [cytosol]

8. Citrate transport in via Ni complex (CITt12)
   Citrate [extracellular space] + H+ [extracellular space] + Nickel [extracellular space] => Citrate [cytosol] + H+ [cytosol] + Nickel [cytosol]

9. Cobalt (Co+2) transport via diffusion (extracellular to cytoplasm) (COBALTt5)
   Co2+ [cytosol] <=> Co2+ [extracellular space]
   Genes: WP_011864595.1

10. Crotonobetaine transport in via ABC system (CTBTabc)
   ATP [cytosol] + H2O [cytosol] + Crotonobetaine [extracellular space] => ADP [cytosol] + Crotonobetaine [cytosol] + H+ [cytosol] + Phosphate [cytosol]

11. Cys Gly transport in via symport (CYSGLYt2ir)
   Cys-Gly [extracellular space] + H+ [extracellular space] => Cys-Gly [cytosol] + H+ [cytosol]

12. Cytidine transport in via proton symport (CYTDt2)
   Cytidine [extracellular space] + H+ [extracellular space] => Cytidine [cytosol] + H+ [cytosol]
   Genes: WP_011866614.1

13. D-alanine transport via proton symport (DALAt2r)
   D-Alanine [extracellular space] + H+ [extracellular space] <=> D-Alanine [cytosol] + H+ [cytosol]
   Genes: WP_011864230.1 or WP_011864896.1

14. Dextrin transport in via proton symport (DEXTRINt2)
   H+ [extracellular space] + Dextrin [extracellular space] => H+ [cytosol] + Dextrin [cytosol]

15. D-serine transport via proton symport (DSERt2)
   H+ [extracellular space] + D-Serine [extracellular space] <=> H+ [cytosol] + D-Serine [cytosol]
   Genes: WP_011864230.1

16. Iron (II) transport via ABC system (FE2abc)
   ATP [cytosol] + H2O [cytosol] + Fe2+ [extracellular space] => ADP [cytosol] + Fe2+ [cytosol] + H+ [cytosol] + Phosphate [cytosol]
   Genes: WP_011865388.1 or WP_011866314.1

17. D-fructose transport via PEP:Pyr PTS (FRUpts)
   Phosphoenolpyruvate [cytosol] + D-Fructose [extracellular space] => D-Fructose 1-phosphate [cytosol] + Pyruvate [cytosol]
   Genes: WP_011867109.1 or (WP_011864843.1 and WP_011867109.1 and WP_011867111.1)

18. Fumarate reversible transport via symport (FUMt2r)
   Fumarate [extracellular space] + H+ [extracellular space] <=> Fumarate [cytosol] + H+ [cytosol]
   Genes: WP_041406394.1

19. D galactose transport in via proton symport (GALt2)
   D-Galactose [extracellular space] + H+ [extracellular space] => D-Galactose [cytosol] + H+ [cytosol]
   Genes: WP_011865688.1

20. Gamma butyrobetaine transport in via ABC system (GBBTNabc)
   ATP [cytosol] + H2O [cytosol] + Gamma-butyrobetaine [extracellular space] => ADP [cytosol] + Gamma-butyrobetaine [cytosol] + H+ [cytosol] + Phosphate [cytosol]

21. D-glucose transport via PEP:Pyr PTS (GLCpts)
   Phosphoenolpyruvate [cytosol] + D-Glucose [extracellular space] => D-Glucose 6-phosphate [cytosol] + Pyruvate [cytosol]
   Genes: WP_011865662.1 and WP_011865663.1 and WP_011865664.1 and WP_011866438.1

22. L-glutamate transport via ABC system (GLUabc), EC 3.6.3.21
   ATP [cytosol] + H2O [cytosol] + L-Glutamate [extracellular space] => ADP [cytosol] + L-Glutamate [cytosol] + H+ [cytosol] + Phosphate [cytosol]
   Genes: WP_011866960.1 and WP_011866961.1

23. L glutamate transport via proton symport  reversible (GLUt2r)
   L-Glutamate [extracellular space] + H+ [extracellular space] <=> L-Glutamate [cytosol] + H+ [cytosol]
   Genes: WP_041406394.1

24. Na+/glutamate symport (GLUt4)
   L-Glutamate [extracellular space] + Sodium [extracellular space] => L-Glutamate [cytosol] + Sodium [cytosol]
   Genes: WP_011863912.1 or WP_041406394.1

25. Glycine betaine transport via proton symport, reversible (GLYBt2r)
   Glycine betaine [extracellular space] + H+ [extracellular space] <=> Glycine betaine [cytosol] + H+ [cytosol]
   Genes: WP_011863859.1

26. Hexadecanoate transport via proton symport (HDCAt2)
   H+ [extracellular space] + Hexadecanoate (n-C16:0) [extracellular space] => H+ [cytosol] + Hexadecanoate (n-C16:0) [cytosol]
   Genes: WP_041406760.1

27. Hexadecanoate transport via proton symport (HDCAt2pp)
   H+ [periplasm] + Hexadecanoate (n-C16:0) [periplasm] => H+ [cytosol] + Hexadecanoate (n-C16:0) [cytosol]
   Genes: WP_011865387.1 or WP_011866233.1 or WP_041406760.1

28. Mercury transport (HGt)
   Hg2+ [extracellular space] <=> Hg2+ [cytosol]

29. L isoleucine reversible transport via proton symport (ILEt2r)
   H+ [extracellular space] + L-Isoleucine [extracellular space] <=> H+ [cytosol] + L-Isoleucine [cytosol]
   Genes: WP_011864575.1

30. Inositol transport in via proton symport (INSTt2)
   H+ [extracellular space] + Myo-Inositol [extracellular space] <=> H+ [cytosol] + Myo-Inositol [cytosol]

31. Potassium transport via uniport (facilitated diffusion) (Kt1)
   Potassium [extracellular space] => Potassium [cytosol]
   Genes: WP_011864426.1

32. L leucine reversible transport via proton symport (LEUt2r)
   H+ [extracellular space] + L-Leucine [extracellular space] <=> H+ [cytosol] + L-Leucine [cytosol]
   Genes: WP_011864575.1

33. L-leucine transport in via sodium symport (LEUt4rpp)
   L-Leucine [periplasm] + Sodium [periplasm] <=> L-Leucine [cytosol] + Sodium [cytosol]
   Genes: WP_011864575.1

34. L lysine transport out via proton antiport reversible (LYSt3r)
   L-Lysine [cytosol] + H+ [extracellular space] => H+ [cytosol] + L-Lysine [extracellular space]
   Genes: WP_011867650.1

35. Malate HNa lactate antiporter (MALt10)
   L-Lactate [cytosol] + Sodium [cytosol] + 2 H+ [extracellular space] + L-Malate [extracellular space] => 2 H+ [cytosol] + L-Malate [cytosol] + L-Lactate [extracellular space] + Sodium [extracellular space]
   Genes: WP_011866379.1

36. L malate reversible transport via proton symport (MALt2r)
   H+ [extracellular space] + L-Malate [extracellular space] <=> H+ [cytosol] + L-Malate [cytosol]
   Genes: WP_041406394.1

37. Maltotriose transport via ABC system (MALTTRabc), EC 3.6.3
   ATP [cytosol] + H2O [cytosol] + Maltotriose [extracellular space] => ADP [cytosol] + H+ [cytosol] + Maltotriose [cytosol] + Phosphate [cytosol]

38. Magnesium transport in/out via permease (no H+) (MGt5)
   Magnesium [extracellular space] => Magnesium [cytosol]
   Genes: WP_011864595.1 or WP_011867112.1

39. Molybdate transport via ABC system (MOBDabc), EC 3.6.3.29
   ATP [cytosol] + H2O [cytosol] + Molybdate [extracellular space] => ADP [cytosol] + H+ [cytosol] + Molybdate [cytosol] + Phosphate [cytosol]
   Genes: WP_011863902.1 and WP_011863903.1 and WP_011866484.1 and WP_011867134.1

40. NADH: quinone oxidoreductas, NQR-type (NADHNQR)
   4 H+ [cytosol] + Sodium [cytosol] + Nicotinamide adenine dinucleotide - reduced [cytosol] + Ubiquinone-8 [cytosol] => Nicotinamide adenine dinucleotide [cytosol] + Ubiquinol-8 [cytosol] + 3 H+ [periplasm] + Sodium [periplasm]
   Genes: WP_011866673.1 and WP_011866674.1 and WP_011866675.1 and WP_011866676.1 and WP_011866677.1 and WP_011866678.1

41. Sodium proton antiporter (H:NA is 2) (NAt3_2)
   Sodium [cytosol] + 2 H+ [extracellular space] => 2 H+ [cytosol] + Sodium [extracellular space]
   Genes: WP_011864846.1 or WP_011865314.1

42. Ammonia ireversible transport (periplasm) (NH4tpp_1)
   H+ [periplasm] + Ammonium [periplasm] => H+ [cytosol] + Ammonium [cytosol]
   Genes: WP_011864653.1

43. Octadecanoate transport via proton symport (OCDCAt2)
   H+ [extracellular space] + Octadecanoate (n-C18:0) [extracellular space] => H+ [cytosol] + Octadecanoate (n-C18:0) [cytosol]
   Genes: WP_041406760.1

44. Octadecanoate transport via proton symport (OCDCAt2pp)
   H+ [periplasm] + Octadecanoate (n-C18:0) [periplasm] => H+ [cytosol] + Octadecanoate (n-C18:0) [cytosol]
   Genes: WP_011865196.1

45. Octadecenoate transport via proton symport (OCDCEAt2pp)
   H+ [periplasm] + Octadecenoate (n-C18:1) [periplasm] => H+ [cytosol] + Octadecenoate (n-C18:1) [cytosol]
   Genes: WP_011865196.1

46. Ferredoxin:NAD oxidoreductase ( 2 protons traslocation) (RNF)
   3 H+ [cytosol] + Nicotinamide adenine dinucleotide [cytosol] + Ferredoxin (reduced form 4:2) [cytosol] => Nicotinamide adenine dinucleotide - reduced [cytosol] + 2 H+ [extracellular space] + Ferredoxin (oxidized form 4:2) [cytosol]
   Genes: WP_011865864.1 and WP_011865865.1 and WP_011865866.1 and WP_011865867.1 and WP_011865868.1 and WP_011865869.1

47. L serine reversible transport via proton symport (SERt2r)
   H+ [extracellular space] + L-Serine [extracellular space] <=> H+ [cytosol] + L-Serine [cytosol]
   Genes: WP_011864545.1

48. Sulfate transport in via proton symport (SO4t2)
   H+ [extracellular space] + Sulfate [extracellular space] => H+ [cytosol] + Sulfate [cytosol]
   Genes: WP_011865391.1

49. Sulfur diffusion (St)
   Sulfur [extracellular space] <=> Sulfur [cytosol]
   Genes: none (spontaneous)

50. Sulfate transport via ABC system (SULabc), EC 3.6.3.25
   ATP [cytosol] + H2O [cytosol] + Sulfate [extracellular space] => ADP [cytosol] + H+ [cytosol] + Phosphate [cytosol] + Sulfate [cytosol]
   Genes: WP_011863902.1 and WP_011863903.1 and WP_011866484.1 and WP_011867134.1

51. Thymidine transport in via proton symport (THMDt2)
   H+ [extracellular space] + Thymidine [extracellular space] => H+ [cytosol] + Thymidine [cytosol]
   Genes: WP_011866614.1

52. L threonine reversible transport via proton symport (THRt2r)
   H+ [extracellular space] + L-Threonine [extracellular space] <=> H+ [cytosol] + L-Threonine [cytosol]
   Genes: WP_041406264.1

53. Trehalose  transport via ABC system (TREabc)
   ATP [cytosol] + H2O [cytosol] + Trehalose [extracellular space] => ADP [cytosol] + H+ [cytosol] + Phosphate [cytosol] + Trehalose [cytosol]

54. L tryptophan reversible transport via proton symport (TRPt2r)
   H+ [extracellular space] + L-Tryptophan [extracellular space] <=> H+ [cytosol] + L-Tryptophan [cytosol]
   Genes: WP_011867326.1

55. Thiosulfate transport via ABC system (TSULabc), EC 3.6.3.25
   ATP [cytosol] + H2O [cytosol] + Thiosulfate [extracellular space] => ADP [cytosol] + H+ [cytosol] + Phosphate [cytosol] + Thiosulfate [cytosol]
   Genes: WP_011863902.1 and WP_011863903.1 and WP_011866484.1 and WP_011867134.1

56. Tetradecanoate transport via proton symport (TTDCAt2)
   H+ [extracellular space] + Tetradecanoate (n-C14:0) [extracellular space] => H+ [cytosol] + Tetradecanoate (n-C14:0) [cytosol]
   Genes: WP_041406760.1

57. L tyrosine reversible transport via proton symport (TYRt2r)
   H+ [extracellular space] + L-Tyrosine [extracellular space] <=> H+ [cytosol] + L-Tyrosine [cytosol]
   Genes: WP_041406728.1

58. Uracil transport in via proton symport (URAt2)
   H+ [extracellular space] + Uracil [extracellular space] => H+ [cytosol] + Uracil [cytosol]
   Genes: WP_011865634.1

59. L valine reversible transport via proton symport (VALt2r)
   H+ [extracellular space] + L-Valine [extracellular space] <=> H+ [cytosol] + L-Valine [cytosol]
   Genes: WP_011864575.1

60. D-xylose transport in via proton symport (XYLt2)
   H+ [extracellular space] + D-Xylose [extracellular space] => H+ [cytosol] + D-Xylose [cytosol]
   Genes: WP_011866478.1

61. Formate transport in via proton symport (FORt2)
   Formate [extracellular space] + H+ [extracellular space] => Formate [cytosol] + H+ [cytosol]
   Genes: WP_011866185.1

62. Formate transport via diffusion (FORti)
   Formate [cytosol] => Formate [extracellular space]
   Genes: WP_011866185.1

Genes: WP_011865227.1, WP_011866080.1, WP_011866278.1, WP_011865662.1, WP_011865663.1, WP_011865664.1, WP_011866438.1, WP_011866614.1, WP_041406394.1, WP_011864595.1, WP_011864230.1, WP_011864896.1, WP_011865388.1, WP_011866314.1, WP_011866185.1, WP_011867109.1, WP_011864843.1, WP_011867111.1, WP_011865688.1, WP_011866960.1, WP_011866961.1, WP_011863912.1, WP_011863859.1, WP_041406760.1, WP_011865387.1, WP_011866233.1, WP_011864575.1, WP_011864426.1, WP_011867650.1, WP_011866379.1, WP_011867112.1, WP_011863902.1, WP_011863903.1, WP_011866484.1, WP_011867134.1, WP_011866673.1, WP_011866674.1, WP_011866675.1, WP_011866676.1, WP_011866677.1, WP_011866678.1, WP_011864846.1, WP_011865314.1, WP_011864653.1, WP_011865196.1, WP_011865864.1, WP_011865865.1, WP_011865866.1, WP_011865867.1, WP_011865868.1, WP_011865869.1, WP_011864545.1, WP_011865391.1, WP_041406264.1, WP_011867326.1, WP_041406728.1, WP_011865634.1, WP_011866478.1